Diaphorobacter-nitroreducens (paromita98/RECONSTRUCTION-OF-GENOME-SCALE-METABOLIC-MODEL), a genome-scale metabolic model of Diaphorobacter nitroreducens: subsystems with one or two reactions (part 3 of 4)

1. benzene-1,4-dicarboxylate, NADH:oxygen oxidoreductase (1,2-hydroxylating), EC 1.14.12.15
   H+ + O2 + NADH + Terephthalate -> NAD + Terephthalate-1,2-cis-dihydrodiol  (cytosol)
   Genes: NZ_CP016278_1_368163_367156
2. (3S,4R)-3,4-dihydroxycyclohexa-1,5-diene-1,4-dicarboxylate:NAD+ oxidoreductase, EC 1.3.1.53, 1.3.1.61
   NAD + Terephthalate-1,2-cis-dihydrodiol -> CO2 + NADH + Protocatechuate  (cytosol)
Subsystem: terephthalate degradation

1. ATP:D-xylulose 5-phosphotransferase, EC 2.7.1.17
   ATP + D-Lyxulose -> H+ + ADP + D-Xylulose5-phosphate  (cytosol)
Subsystem: D-arabitol degradation

1. Xylitol:NAD+ 2-oxidoreductase (D-xylulose-forming), EC 1.1.1.9
   NAD + Xylitol <-> H+ + NADH + D-Lyxulose  (cytosol)
2. ATP:D-xylulose 5-phosphotransferase, EC 2.7.1.17
   ATP + D-Lyxulose -> H+ + ADP + D-Xylulose5-phosphate  (cytosol)
Subsystem: xylitol degradation

1. ATP:D-xylulose 5-phosphotransferase, EC 2.7.1.17
   ATP + D-Lyxulose -> H+ + ADP + D-Xylulose5-phosphate  (cytosol)
Subsystem: D-xylose degradation I

1. 5-Formiminotetrahydrofolate ammonia-lyase (cyclizing), EC 4.3.1.4
   2 H+ + 5-Formiminotetrahydrofolate -> NH3 + 5-10-Methenyltetrahydrofolate  (cytosol)
2. 5,10-Methenyltetrahydrofolate 5-hydrolase(decyclizing), EC 3.5.4.9
   H2O + 5-10-Methenyltetrahydrofolate <-> H+ + 10-Formyltetrahydrofolate  (cytosol)
   Genes: NZ_CP016278_1_1295448_1296290
Subsystem: L-histidine degradation III

1. 5,10-Methenyltetrahydrofolate 5-hydrolase(decyclizing), EC 3.5.4.9
   H2O + 5-10-Methenyltetrahydrofolate <-> H+ + 10-Formyltetrahydrofolate  (cytosol)
   Genes: NZ_CP016278_1_1295448_1296290
2. 10-Formyltetrahydrofolate:5'-phosphoribosylglycinamide formyltransferase, EC 2.1.2.2
   10-Formyltetrahydrofolate + GAR <-> H+ + Tetrahydrofolate + N-Formyl-GAR  (cytosol)
Subsystem: tetrahydrofolate salvage from 5,10-methenyltetrahydrofolate

1. Dimethylallyl-diphosphate:isopentenyl-diphosphate, EC 2.5.1.1
   Isopentenyldiphosphate + DMAPP <-> PPi + H+ + Geranyldiphosphate  (cytosol)
Subsystem: geranyl diphosphate biosynthesis

1. Dimethylallyl-diphosphate:isopentenyl-diphosphate, EC 2.5.1.1
   Isopentenyldiphosphate + DMAPP <-> PPi + H+ + Geranyldiphosphate  (cytosol)
2. Geranyl-diphosphate:isopentenyl-diphosphate geranyltrans-transferase, EC 2.5.1.10
   Isopentenyldiphosphate + Geranyldiphosphate -> PPi + H+ + Farnesyldiphosphate  (cytosol)
Subsystem: trans, trans-farnesyl diphosphate biosynthesis

1. Dimethylallyl-diphosphate:isopentenyl-diphosphate, EC 2.5.1.1
   Isopentenyldiphosphate + DMAPP <-> PPi + H+ + Geranyldiphosphate  (cytosol)
Subsystem: (3S)-linalool biosynthesis

1. Dimethylallyl-diphosphate:isopentenyl-diphosphate, EC 2.5.1.1
   Isopentenyldiphosphate + DMAPP <-> PPi + H+ + Geranyldiphosphate  (cytosol)
Subsystem: linalool biosynthesis I

1. Dimethylallyl-diphosphate:isopentenyl-diphosphate, EC 2.5.1.1
   Isopentenyldiphosphate + DMAPP <-> PPi + H+ + Geranyldiphosphate  (cytosol)
Subsystem: ipsdienol biosynthesis

1. Dimethylallyl-diphosphate:isopentenyl-diphosphate, EC 2.5.1.1
   Isopentenyldiphosphate + DMAPP <-> PPi + H+ + Geranyldiphosphate  (cytosol)
Subsystem: viridicatumtoxin biosynthesis

1. Dimethylallyl-diphosphate:isopentenyl-diphosphate, EC 2.5.1.1
   Isopentenyldiphosphate + DMAPP <-> PPi + H+ + Geranyldiphosphate  (cytosol)
Subsystem: (3R)-linalool biosynthesis

1. Taurine:2-oxoglutarate aminotransferase, EC 2.6.1.55
   2-Oxoglutarate + Taurine -> L-Glutamate + Sulfoacetaldehyde  (cytosol)
Subsystem: taurine degradation III

1. Pyridoxine:oxygen oxidoreductase (deaminating), EC 1.4.3.5
   O2 + Pyridoxol -> H2O2 + Pyridoxal  (cytosol)
   Genes: NZ_CP016278_1_2751346_2749763 or NZ_CP016278_1_915679_915053
Subsystem: vitamin B6 degradation

1. Chorismate pyruvatemutase, EC 5.4.99.5
   Chorismate -> Prephenate  (cytosol)
Subsystem: bacilysin biosynthesis

1. chorismate:L-glutamine aminotransferase, EC 2.6.1.85, 6.3.5.8
   L-Glutamine + Chorismate <-> L-Glutamate + ADC  (cytosol)
   Genes: NZ_CP016278_1_2874774_2874214 and (NZ_CP016278_1_2876605_2875124 or NZ_CP016278_1_3980440_3981591)
2. 4-amino-4-deoxychorismate pyruvate-lyase, EC 4.1.3.38
   ADC -> H+ + Pyruvate + ABEE  (cytosol)
   Genes: NZ_CP016278_1_3980491_3982209
Subsystem: 4-aminobenzoate biosynthesis

1. chorismate:L-glutamine aminotransferase, EC 2.6.1.85, 6.3.5.8
   L-Glutamine + Chorismate <-> L-Glutamate + ADC  (cytosol)
   Genes: NZ_CP016278_1_2874774_2874214 and (NZ_CP016278_1_2876605_2875124 or NZ_CP016278_1_3980440_3981591)
Subsystem: chloramphenicol biosynthesis

1. Prephenate:NAD+ oxidoreductase(decarboxylating), EC 1.3.1.12
   NAD + Prephenate -> CO2 + NADH + p-hydroxyphenylpyruvate  (cytosol)
Subsystem: 3-dimethylallyl-4-hydroxybenzoate biosynthesis

1. (R)-Lactaldehyde:NAD+ 2-oxidoreductase, EC 1.2.1.47
   H2O + NAD + D-Lactaldehyde -> 2 H+ + NADH + D-Lactate  (cytosol)
   Genes: NZ_CP016278_1_1112612_1114045 or NZ_CP016278_1_1242320_1243795 or NZ_CP016278_1_2094770_2096209 or NZ_CP016278_1_747386_745956
2. 4-Trimethylammoniobutanal:NAD+ 1-oxidoreductase, EC 1.2.1.47
   H2O + NAD + 4-Trimethylammoniobutanal <-> 2 H+ + NADH + gamma-butyrobetaine  (cytosol)
   Genes: NZ_CP016278_1_1146172_1147626 or NZ_CP016278_1_1242320_1243795 or NZ_CP016278_1_2094770_2096209 or NZ_CP016278_1_2209637_2208204 or NZ_CP016278_1_225541_226953 or NZ_CP016278_1_747386_745956
Subsystem: L-carnitine biosynthesis

1. ATP:D-Gluconate 6-phosphotransferase, EC 2.7.1.12
   ATP + GLCN -> H+ + ADP + 6-Phospho-D-gluconate  (cytosol)
Subsystem: D-gluconate degradation

1. ATP:D-Gluconate 6-phosphotransferase, EC 2.7.1.12
   ATP + GLCN -> H+ + ADP + 6-Phospho-D-gluconate  (cytosol)
Subsystem: L-idonate degradation

1. benzoylformate carboxy-lyase (benzaldehyde-forming), EC 4.1.1.7
   H+ + Benzoylformate -> CO2 + Benzaldehyde  (cytosol)
2. 4-Hydroxybenzoylformate carboxy-lyase, EC 4.1.1.7
   H+ + 4-Hydroxybenzoylformate -> CO2 + p-Hydroxybenzaldehyde  (cytosol)
Subsystem: indole-3-acetate degradation II

1. L-Phenylalanine,tetrahydrobiopterin:oxygen oxidoreductase (4-hydroxylating), EC 1.14.16.1
   O2 + L-Phenylalanine + Tetrahydrobiopterin -> H2O + L-Tyrosine + Dihydrobiopterin  (cytosol)
   Genes: NZ_CP016278_1_2690591_2691352
2. L-phenylalanine,tetrahydrobiopterin:oxygen oxidoreductase(4-hydroxylating), EC 1.14.16.1
   O2 + L-Phenylalanine + Tetrahydrobiopterin -> L-Tyrosine + 4a-Hydroxytetrahydrobiopterin  (cytosol)
   Genes: NZ_CP016278_1_2690591_2691352
Subsystem: L-phenylalanine degradation I (aerobic)

1. L-Phenylalanine,tetrahydrobiopterin:oxygen oxidoreductase (4-hydroxylating), EC 1.14.16.1
   O2 + L-Phenylalanine + Tetrahydrobiopterin -> H2O + L-Tyrosine + Dihydrobiopterin  (cytosol)
   Genes: NZ_CP016278_1_2690591_2691352
2. L-phenylalanine,tetrahydrobiopterin:oxygen oxidoreductase(4-hydroxylating), EC 1.14.16.1
   O2 + L-Phenylalanine + Tetrahydrobiopterin -> L-Tyrosine + 4a-Hydroxytetrahydrobiopterin  (cytosol)
   Genes: NZ_CP016278_1_2690591_2691352
Subsystem: L-tyrosine biosynthesis IV

1. L-Phenylalanine,tetrahydrobiopterin:oxygen oxidoreductase (4-hydroxylating), EC 1.14.16.1
   O2 + L-Phenylalanine + Tetrahydrobiopterin -> H2O + L-Tyrosine + Dihydrobiopterin  (cytosol)
   Genes: NZ_CP016278_1_2690591_2691352
2. L-phenylalanine,tetrahydrobiopterin:oxygen oxidoreductase(4-hydroxylating), EC 1.14.16.1
   O2 + L-Phenylalanine + Tetrahydrobiopterin -> L-Tyrosine + 4a-Hydroxytetrahydrobiopterin  (cytosol)
   Genes: NZ_CP016278_1_2690591_2691352
Subsystem: L-phenylalanine degradation V

1. D-Mannose 6-phosphate 1,6-phosphomutase, EC 5.4.2.8, 2.7.5.7
   D-mannose-6-phosphate <-> D-Mannose1-phosphate  (cytosol)
   Genes: NZ_CP016278_1_1094786_1093458
Subsystem: beta-(1,4)-mannan degradation

1. D-Mannose 6-phosphate 1,6-phosphomutase, EC 5.4.2.8, 2.7.5.7
   D-mannose-6-phosphate <-> D-Mannose1-phosphate  (cytosol)
   Genes: NZ_CP016278_1_1094786_1093458
Subsystem: beta-1,4-D-mannosyl-N-acetyl-D-glucosamine degradation

1. Phosphoenolpyruvate:D-erythrose-4-phosphate C-(1-carboxyvinyl)transferase (phosphate hydrolysing, 2-carboxy-2-oxoethyl-forming), EC 2.5.1.54, 4.1.2.15
   H2O + Phosphoenolpyruvate + D-Erythrose4-phosphate -> Phosphate + DAHP  (cytosol)
   Genes: NZ_CP016278_1_3224835_3223825 or NZ_CP016278_1_3854102_3855112
2. 2-Dehydro-3-deoxy-D-arabino-heptonate 7-phosphate phosphate-lyase (cyclyzing), EC 4.2.3.4, 4.6.1.3
   DAHP -> Phosphate + 5-Dehydroquinate  (cytosol)
   Genes: NZ_CP016278_1_2439825_2438773
Subsystem: 3-dehydroquinate biosynthesis I

1. Uridine:phosphate alpha-D-ribosyltransferase, EC 2.4.2.2, 2.4.2.3
   Phosphate + Uridine <-> Uracil + Ribose 1-phosphate  (cytosol)
   Genes: NZ_CP016278_1_556002_555688
2. 5-fluorouridine:phosphate alpha-D-ribosyltransferase, EC 2.4.2.2, 2.4.2.3
   Ribose 1-phosphate + 5-FU <-> Phosphate + 5-Fluorouridine  (cytosol)
   Genes: NZ_CP016278_1_556002_555688
Subsystem: pyrimidine ribonucleosides degradation

1. Xylitol:NADP+ 4-oxidoreductase (L-xylulose-forming), EC 1.1.1.10
   NADP + Xylitol <-> H+ + NADPH + L-Lyxulose  (cytosol)
Subsystem: D-glucuronate degradation I

1. thiosulfate:cyanide sulfurtranserase, EC 2.8.1.1
   HCN + H2S2O3 -> H+ + Sulfite + Thiocyanate  (cytosol)
Subsystem: thiosulfate disproportionation IV (rhodanese)

1. 4-Guanidinobutanal:NAD+ 1-oxidoreductase, EC 1.2.1.54
   H2O + NAD + 4-Guanidinobutanal <-> 2 H+ + NADH + 4-Guanidinobutanoate  (cytosol)
   Genes: NZ_CP016278_1_1146172_1147626 or NZ_CP016278_1_1242320_1243795 or NZ_CP016278_1_747386_745956
2. 4-Guanidinobutanoate amidinohydrolase, EC 3.5.3.7
   H2O + 4-Guanidinobutanoate -> Urea + GABA  (cytosol)
Subsystem: L-arginine degradation VIII (arginine oxidase pathway)

1. 4-Guanidinobutanoate amidinohydrolase, EC 3.5.3.7
   H2O + 4-Guanidinobutanoate -> Urea + GABA  (cytosol)
Subsystem: L-arginine degradation XI

1. 4-Guanidinobutanal:NAD+ 1-oxidoreductase, EC 1.2.1.54
   H2O + NAD + 4-Guanidinobutanal <-> 2 H+ + NADH + 4-Guanidinobutanoate  (cytosol)
   Genes: NZ_CP016278_1_1146172_1147626 or NZ_CP016278_1_1242320_1243795 or NZ_CP016278_1_747386_745956
2. 4-Guanidinobutanoate amidinohydrolase, EC 3.5.3.7
   H2O + 4-Guanidinobutanoate -> Urea + GABA  (cytosol)
Subsystem: L-arginine degradation IX (arginine:pyruvate transaminase pathway)

1. 4-Guanidinobutanoate amidinohydrolase, EC 3.5.3.7
   H2O + 4-Guanidinobutanoate -> Urea + GABA  (cytosol)
Subsystem: L-arginine degradation XII

1. Geranyl-diphosphate:isopentenyl-diphosphate geranyltrans-transferase, EC 2.5.1.10
   Isopentenyldiphosphate + Geranyldiphosphate -> PPi + H+ + Farnesyldiphosphate  (cytosol)
2. trans,trans-Farnesyl-diphosphate:isopentenyl-diphosphate farnesyltranstransferase, EC 2.5.1.29
   Farnesyldiphosphate + Isopentenyldiphosphate -> PPi + H+ + Geranylgeranyl diphosphate  (cytosol)
Subsystem: methyl phomopsenoate biosynthesis

1. trans,trans-Farnesyl-diphosphate:isopentenyl-diphosphate farnesyltranstransferase, EC 2.5.1.29
   Farnesyldiphosphate + Isopentenyldiphosphate -> PPi + H+ + Geranylgeranyl diphosphate  (cytosol)
Subsystem: geranylgeranyl diphosphate biosynthesis

1. trans,trans-Farnesyl-diphosphate:isopentenyl-diphosphate farnesyltranstransferase, EC 2.5.1.29
   Farnesyldiphosphate + Isopentenyldiphosphate -> PPi + H+ + Geranylgeranyl diphosphate  (cytosol)
Subsystem: fusicoccin A biosynthesis

1. trans,trans-Farnesyl-diphosphate:isopentenyl-diphosphate farnesyltranstransferase, EC 2.5.1.29
   Farnesyldiphosphate + Isopentenyldiphosphate -> PPi + H+ + Geranylgeranyl diphosphate  (cytosol)
Subsystem: plaunotol biosynthesis

1. trans,trans-Farnesyl-diphosphate:isopentenyl-diphosphate farnesyltranstransferase, EC 2.5.1.29
   Farnesyldiphosphate + Isopentenyldiphosphate -> PPi + H+ + Geranylgeranyl diphosphate  (cytosol)
Subsystem: paspaline biosynthesis

1. trans,trans-Farnesyl-diphosphate:isopentenyl-diphosphate farnesyltranstransferase, EC 2.5.1.29
   Farnesyldiphosphate + Isopentenyldiphosphate -> PPi + H+ + Geranylgeranyl diphosphate  (cytosol)
Subsystem: brassicicene C biosynthesis

1. trans,trans-Farnesyl-diphosphate:isopentenyl-diphosphate farnesyltranstransferase, EC 2.5.1.29
   Farnesyldiphosphate + Isopentenyldiphosphate -> PPi + H+ + Geranylgeranyl diphosphate  (cytosol)
Subsystem: ophiobolin F biosynthesis

1. (S)-3-Hydroxy-3-methylglutaryl-CoA hydro-lyase (trans-3-methylglutaconyl-CoA-forming), EC 4.2.1.18
   HMG-CoA <-> H2O + 3-Methylglutaconyl-CoA  (cytosol)
   Genes: NZ_CP016278_1_3748324_3749085
Subsystem: ferrichrome A biosynthesis

1. N-Acetyl-D-glucosamine 1-phosphate 1,6-phosphomutase, EC 5.4.2.3, 2.7.5.2
   N-Acetyl-D-glucosamine 6-phosphate <-> N-Acetyl-D-glucosamine1-phosphate  (cytosol)
Subsystem: chitin derivatives degradation

1. Tryptamine:oxygen oxidoreductase(deaminating)(flavin-containing), EC 1.4.3.22
   H2O + O2 + Tryptamine -> H2O2 + NH3 + Indoleacetaldehyde  (cytosol)
2. Phenylacetaldehyde:NAD+ oxidoreductase, EC 1.2.1.5
   H2O + NAD + alpha-Tolualdehyde <-> H+ + NADH + PACT  (cytosol)
   Genes: NZ_CP016278_1_1146172_1147626 or NZ_CP016278_1_1242269_1243768 or NZ_CP016278_1_2094797_2096215 or NZ_CP016278_1_2209637_2208204 or NZ_CP016278_1_3296503_3295067 or NZ_CP016278_1_470305_468872 or NZ_CP016278_1_747386_745956
Subsystem: phenylethylamine degradation I

1. Tryptamine:oxygen oxidoreductase(deaminating)(flavin-containing), EC 1.4.3.22
   H2O + O2 + Tryptamine -> H2O2 + NH3 + Indoleacetaldehyde  (cytosol)
Subsystem: L-tryptophan degradation VI (via tryptamine)

1. Tryptamine:oxygen oxidoreductase(deaminating)(flavin-containing), EC 1.4.3.22
   H2O + O2 + Tryptamine -> H2O2 + NH3 + Indoleacetaldehyde  (cytosol)
Subsystem: melatonin degradation II

1. Ferulate:CoA ligase (AMP-forming), EC 6.2.1.34
   ATP + CoA + Ferulate -> PPi + H+ + AMP + Feruloyl-CoA  (cytosol)
   Genes: NZ_CP016278_1_2143657_2142227 or NZ_CP016278_1_2519788_2518409 or NZ_CP016278_1_3089015_3087606
Subsystem: ferulate degradation

1. cyclohexanol:NAD+ oxidoreductase, EC 1.1.1.90
   H+ + NADH + Cyclohexanone <-> NAD + Hexalin  (cytosol)
2. 6-Oxohexanoate:NADP oxidoreductase, EC 1.2.1.4
   H2O + NADP + 6-Oxohexanoate <-> 2 H+ + NADPH + Adipate  (cytosol)
   Genes: NZ_CP016278_1_1112612_1114045 or NZ_CP016278_1_1146172_1147626 or NZ_CP016278_1_1242320_1243795 or NZ_CP016278_1_2094749_2096209 or NZ_CP016278_1_747386_745956
Subsystem: cyclohexanol degradation

1. 5-Aminopentanoate:2-oxoglutarate aminotransferase, EC 2.6.1.48
   2-Oxoglutarate + 5-Aminopentanoate <-> L-Glutamate + 5-Oxopentanoate  (cytosol)
   Genes: NZ_CP016278_1_353876_352719 or NZ_CP016278_1_959957_961117
2. glutarate-semialdehyde:NAD+ oxidoreductase, EC 1.2.1.20
   H2O + NAD + 5-Oxopentanoate <-> 2 H+ + NADH + Glutarate  (cytosol)
   Genes: NZ_CP016278_1_1146172_1147626 or NZ_CP016278_1_1242269_1243768 or NZ_CP016278_1_2094797_2096215 or NZ_CP016278_1_2209637_2208204 or NZ_CP016278_1_470053_468872 or NZ_CP016278_1_747386_745956
Subsystem: L-lysine degradation III

1. dTTP:alpha-D-glucose-1-phosphate thymidylyltransferase, EC 2.7.7.24
   Glucose-1-phosphate + TTP <-> PPi + dTDPglucose  (cytosol)
   Genes: NZ_CP016278_1_2671115_2670252
2. dTDPglucose 4,6-hydro-lyase, EC 4.2.1.46
   dTDPglucose -> H2O + dTDP-4-oxo-6-deoxy-D-glucose  (cytosol)
   Genes: NZ_CP016278_1_2673096_2672071
Subsystem: dTDP-D-forosamine biosynthesis

1. dTTP:alpha-D-glucose-1-phosphate thymidylyltransferase, EC 2.7.7.24
   Glucose-1-phosphate + TTP <-> PPi + dTDPglucose  (cytosol)
   Genes: NZ_CP016278_1_2671115_2670252
2. dTDPglucose 4,6-hydro-lyase, EC 4.2.1.46
   dTDPglucose -> H2O + dTDP-4-oxo-6-deoxy-D-glucose  (cytosol)
   Genes: NZ_CP016278_1_2673096_2672071
Subsystem: dTDP-D-desosamine biosynthesis

1. dTTP:alpha-D-glucose-1-phosphate thymidylyltransferase, EC 2.7.7.24
   Glucose-1-phosphate + TTP <-> PPi + dTDPglucose  (cytosol)
   Genes: NZ_CP016278_1_2671115_2670252
2. dTDPglucose 4,6-hydro-lyase, EC 4.2.1.46
   dTDPglucose -> H2O + dTDP-4-oxo-6-deoxy-D-glucose  (cytosol)
   Genes: NZ_CP016278_1_2673096_2672071
Subsystem: dTDP-3-acetamido-alpha-D-fucose biosynthesis

1. dTTP:alpha-D-glucose-1-phosphate thymidylyltransferase, EC 2.7.7.24
   Glucose-1-phosphate + TTP <-> PPi + dTDPglucose  (cytosol)
   Genes: NZ_CP016278_1_2671115_2670252
2. dTDPglucose 4,6-hydro-lyase, EC 4.2.1.46
   dTDPglucose -> H2O + dTDP-4-oxo-6-deoxy-D-glucose  (cytosol)
   Genes: NZ_CP016278_1_2673096_2672071
Subsystem: dTDP-D-olivose, dTDP-D-oliose and dTDP-D-mycarose biosynthesis

1. dTTP:alpha-D-glucose-1-phosphate thymidylyltransferase, EC 2.7.7.24
   Glucose-1-phosphate + TTP <-> PPi + dTDPglucose  (cytosol)
   Genes: NZ_CP016278_1_2671115_2670252
2. dTDPglucose 4,6-hydro-lyase, EC 4.2.1.46
   dTDPglucose -> H2O + dTDP-4-oxo-6-deoxy-D-glucose  (cytosol)
   Genes: NZ_CP016278_1_2673096_2672071
Subsystem: dTDP-L-olivose biosynthesis

1. dTTP:alpha-D-glucose-1-phosphate thymidylyltransferase, EC 2.7.7.24
   Glucose-1-phosphate + TTP <-> PPi + dTDPglucose  (cytosol)
   Genes: NZ_CP016278_1_2671115_2670252
2. dTDPglucose 4,6-hydro-lyase, EC 4.2.1.46
   dTDPglucose -> H2O + dTDP-4-oxo-6-deoxy-D-glucose  (cytosol)
   Genes: NZ_CP016278_1_2673096_2672071
Subsystem: dTDP-L-mycarose biosynthesis

1. dTTP:alpha-D-glucose-1-phosphate thymidylyltransferase, EC 2.7.7.24
   Glucose-1-phosphate + TTP <-> PPi + dTDPglucose  (cytosol)
   Genes: NZ_CP016278_1_2671115_2670252
2. dTDPglucose 4,6-hydro-lyase, EC 4.2.1.46
   dTDPglucose -> H2O + dTDP-4-oxo-6-deoxy-D-glucose  (cytosol)
   Genes: NZ_CP016278_1_2673096_2672071
Subsystem: dTDP-L-megosamine biosynthesis

1. dTTP:alpha-D-glucose-1-phosphate thymidylyltransferase, EC 2.7.7.24
   Glucose-1-phosphate + TTP <-> PPi + dTDPglucose  (cytosol)
   Genes: NZ_CP016278_1_2671115_2670252
2. dTDPglucose 4,6-hydro-lyase, EC 4.2.1.46
   dTDPglucose -> H2O + dTDP-4-oxo-6-deoxy-D-glucose  (cytosol)
   Genes: NZ_CP016278_1_2673096_2672071
Subsystem: dTDP-D-beta-fucofuranose biosynthesis

1. dTTP:alpha-D-glucose-1-phosphate thymidylyltransferase, EC 2.7.7.24
   Glucose-1-phosphate + TTP <-> PPi + dTDPglucose  (cytosol)
   Genes: NZ_CP016278_1_2671115_2670252
2. dTDPglucose 4,6-hydro-lyase, EC 4.2.1.46
   dTDPglucose -> H2O + dTDP-4-oxo-6-deoxy-D-glucose  (cytosol)
   Genes: NZ_CP016278_1_2673096_2672071
Subsystem: dTDP-N-acetylthomosamine biosynthesis

1. dTTP:alpha-D-glucose-1-phosphate thymidylyltransferase, EC 2.7.7.24
   Glucose-1-phosphate + TTP <-> PPi + dTDPglucose  (cytosol)
   Genes: NZ_CP016278_1_2671115_2670252
2. dTDPglucose 4,6-hydro-lyase, EC 4.2.1.46
   dTDPglucose -> H2O + dTDP-4-oxo-6-deoxy-D-glucose  (cytosol)
   Genes: NZ_CP016278_1_2673096_2672071
Subsystem: dTDP-N-acetylviosamine biosynthesis

1. dTTP:alpha-D-glucose-1-phosphate thymidylyltransferase, EC 2.7.7.24
   Glucose-1-phosphate + TTP <-> PPi + dTDPglucose  (cytosol)
   Genes: NZ_CP016278_1_2671115_2670252
2. dTDPglucose 4,6-hydro-lyase, EC 4.2.1.46
   dTDPglucose -> H2O + dTDP-4-oxo-6-deoxy-D-glucose  (cytosol)
   Genes: NZ_CP016278_1_2673096_2672071
Subsystem: dTDP-3-acetamido-3,6-dideoxy-alpha-D-glucose biosynthesis

1. dTTP:alpha-D-glucose-1-phosphate thymidylyltransferase, EC 2.7.7.24
   Glucose-1-phosphate + TTP <-> PPi + dTDPglucose  (cytosol)
   Genes: NZ_CP016278_1_2671115_2670252
2. dTDPglucose 4,6-hydro-lyase, EC 4.2.1.46
   dTDPglucose -> H2O + dTDP-4-oxo-6-deoxy-D-glucose  (cytosol)
   Genes: NZ_CP016278_1_2673096_2672071
Subsystem: dTDP-6-deoxy-alpha-D-allose biosynthesis

1. dTTP:alpha-D-glucose-1-phosphate thymidylyltransferase, EC 2.7.7.24
   Glucose-1-phosphate + TTP <-> PPi + dTDPglucose  (cytosol)
   Genes: NZ_CP016278_1_2671115_2670252
2. dTDPglucose 4,6-hydro-lyase, EC 4.2.1.46
   dTDPglucose -> H2O + dTDP-4-oxo-6-deoxy-D-glucose  (cytosol)
   Genes: NZ_CP016278_1_2673096_2672071
Subsystem: dTDP-alpha-D-mycaminose biosynthesis

1. dTTP:alpha-D-glucose-1-phosphate thymidylyltransferase, EC 2.7.7.24
   Glucose-1-phosphate + TTP <-> PPi + dTDPglucose  (cytosol)
   Genes: NZ_CP016278_1_2671115_2670252
2. dTDPglucose 4,6-hydro-lyase, EC 4.2.1.46
   dTDPglucose -> H2O + dTDP-4-oxo-6-deoxy-D-glucose  (cytosol)
   Genes: NZ_CP016278_1_2673096_2672071
Subsystem: dTDP-beta-L-4-epi-vancosamine biosynthesis

1. dTTP:alpha-D-glucose-1-phosphate thymidylyltransferase, EC 2.7.7.24
   Glucose-1-phosphate + TTP <-> PPi + dTDPglucose  (cytosol)
   Genes: NZ_CP016278_1_2671115_2670252
2. dTDPglucose 4,6-hydro-lyase, EC 4.2.1.46
   dTDPglucose -> H2O + dTDP-4-oxo-6-deoxy-D-glucose  (cytosol)
   Genes: NZ_CP016278_1_2673096_2672071
Subsystem: dTDP-beta-L-digitoxose biosynthesis

1. dTTP:alpha-D-glucose-1-phosphate thymidylyltransferase, EC 2.7.7.24
   Glucose-1-phosphate + TTP <-> PPi + dTDPglucose  (cytosol)
   Genes: NZ_CP016278_1_2671115_2670252
2. dTDPglucose 4,6-hydro-lyase, EC 4.2.1.46
   dTDPglucose -> H2O + dTDP-4-oxo-6-deoxy-D-glucose  (cytosol)
   Genes: NZ_CP016278_1_2673096_2672071
Subsystem: dTDP-D-ravidosamine and dTDP-4-acetyl-D-ravidosamine biosynthesis

1. (1S,2R)-1-C-(indol-3-yl)glycerol 3-phosphate D-glyceraldehyde-3-phosphate-lyase, EC 4.2.1.20
   Indoleglycerol phosphate <-> indol + Glyceraldehyde3-phosphate  (cytosol)
   Genes: (NZ_CP016278_1_1121476_1122648 or NZ_CP016278_1_183668_182409) and NZ_CP016278_1_182403_181600
Subsystem: DIBOA-glucoside biosynthesis

1. (S,S)-Butane-2,3-diol:NAD+ oxidoreductase, EC 1.1.1.76
   NAD + (S,S)-2,3-Butanediol <-> H+ + NADH + ACTN  (cytosol)
Subsystem: (S,S)-butanediol degradation

1. (S,S)-Butane-2,3-diol:NAD+ oxidoreductase, EC 1.1.1.76
   NAD + (S,S)-2,3-Butanediol <-> H+ + NADH + ACTN  (cytosol)
Subsystem: (S,S)-butanediol biosynthesis

1. Propane-1,3-diol:NAD+ 1-oxidoreductase, EC 1.1.1.1
   H+ + NADH + Propanal <-> NAD + Optal  (cytosol)
Subsystem: glycerol degradation III

1. Carnitine:NAD+ 3-oxidoreductase, EC 1.1.1.108
   NAD + Carnitine <-> H+ + NADH + 3-Dehydrocarnitine  (cytosol)
Subsystem: D-carnitine degradation II

1. Shikimate:NADP+ 3-oxidoreductase, EC 1.1.1.25
   NADP + Shikimate <-> H+ + NADPH + 3-Dehydroshikimate  (cytosol)
   Genes: NZ_CP016278_1_3840512_3839688
2. 3-Dehydroquinate hydro-lyase, EC 4.2.1.10
   5-Dehydroquinate -> H2O + 3-Dehydroshikimate  (cytosol)
Subsystem: quinate degradation II

1. D-Xylonate hydro-lyase, EC 4.2.1.82
   D-Xylonate -> H2O + 2-Dehydro-3-deoxy-D-xylonate  (cytosol)
Subsystem: D-xylose degradation VI

1. L-Arabinono-1,4-lactone lactonohydrolase, EC 3.1.1.15
   H2O + L-Arabinono-1,4-lactone <-> H+ + L-Arabinonate  (cytosol)
2. L-Arabinonate hydro-lyase, EC 4.2.1.25
   L-Arabinonate -> H2O + 2-Dehydro-3-deoxy-L-pentonate  (cytosol)
   Genes: NZ_CP016278_1_2152063_2150303 or NZ_CP016278_1_2152395_2154080
Subsystem: L-arabinose degradation V

1. Phenylacetaldehyde:NAD+ oxidoreductase, EC 1.2.1.5
   H2O + NAD + alpha-Tolualdehyde <-> H+ + NADH + PACT  (cytosol)
   Genes: NZ_CP016278_1_1146172_1147626 or NZ_CP016278_1_1242269_1243768 or NZ_CP016278_1_2094797_2096215 or NZ_CP016278_1_2209637_2208204 or NZ_CP016278_1_3296503_3295067 or NZ_CP016278_1_470305_468872 or NZ_CP016278_1_747386_745956
Subsystem: phenylethylamine degradation II

1. Phenylacetaldehyde:NAD+ oxidoreductase, EC 1.2.1.5
   H2O + NAD + alpha-Tolualdehyde <-> H+ + NADH + PACT  (cytosol)
   Genes: NZ_CP016278_1_1146172_1147626 or NZ_CP016278_1_1242269_1243768 or NZ_CP016278_1_2094797_2096215 or NZ_CP016278_1_2209637_2208204 or NZ_CP016278_1_3296503_3295067 or NZ_CP016278_1_470305_468872 or NZ_CP016278_1_747386_745956
Subsystem: styrene degradation

1. Phenylacetaldehyde:NAD+ oxidoreductase, EC 1.2.1.5
   H2O + NAD + alpha-Tolualdehyde <-> H+ + NADH + PACT  (cytosol)
   Genes: NZ_CP016278_1_1146172_1147626 or NZ_CP016278_1_1242269_1243768 or NZ_CP016278_1_2094797_2096215 or NZ_CP016278_1_2209637_2208204 or NZ_CP016278_1_3296503_3295067 or NZ_CP016278_1_470305_468872 or NZ_CP016278_1_747386_745956
Subsystem: phenylethanol degradation

1. p-cumic alcohol:NAD+ oxidoreductase, EC 1.2.1.8
   H2O + Betaine aldehyde + NAD -> 2 H+ + NADH + BET  (cytosol)
   Genes: NZ_CP016278_1_1112612_1114045 or NZ_CP016278_1_1146172_1147626 or NZ_CP016278_1_1242320_1243795 or NZ_CP016278_1_2094770_2096209 or NZ_CP016278_1_2209637_2208204 or NZ_CP016278_1_2751340_2749760 or NZ_CP016278_1_2979003_2980655 or NZ_CP016278_1_470308_468896 or NZ_CP016278_1_747386_745956
2. p-Cumic alcohol:NADP+ oxidoreductase, EC 1.2.1.8
   H2O + Betaine aldehyde + NADP <-> 2 H+ + NADPH + BET  (cytosol)
   Genes: NZ_CP016278_1_1112612_1114045 or NZ_CP016278_1_1146172_1147626 or NZ_CP016278_1_1242320_1243795 or NZ_CP016278_1_2094770_2096209 or NZ_CP016278_1_2209637_2208204 or NZ_CP016278_1_2751340_2749760 or NZ_CP016278_1_2979003_2980655 or NZ_CP016278_1_470308_468896 or NZ_CP016278_1_747386_745956
Subsystem: glycine betaine biosynthesis III (plants)

1. p-cumic alcohol:NAD+ oxidoreductase, EC 1.2.1.8
   H2O + Betaine aldehyde + NAD -> 2 H+ + NADH + BET  (cytosol)
   Genes: NZ_CP016278_1_1112612_1114045 or NZ_CP016278_1_1146172_1147626 or NZ_CP016278_1_1242320_1243795 or NZ_CP016278_1_2094770_2096209 or NZ_CP016278_1_2209637_2208204 or NZ_CP016278_1_2751340_2749760 or NZ_CP016278_1_2979003_2980655 or NZ_CP016278_1_470308_468896 or NZ_CP016278_1_747386_745956
2. p-Cumic alcohol:NADP+ oxidoreductase, EC 1.2.1.8
   H2O + Betaine aldehyde + NADP <-> 2 H+ + NADPH + BET  (cytosol)
   Genes: NZ_CP016278_1_1112612_1114045 or NZ_CP016278_1_1146172_1147626 or NZ_CP016278_1_1242320_1243795 or NZ_CP016278_1_2094770_2096209 or NZ_CP016278_1_2209637_2208204 or NZ_CP016278_1_2751340_2749760 or NZ_CP016278_1_2979003_2980655 or NZ_CP016278_1_470308_468896 or NZ_CP016278_1_747386_745956
Subsystem: glycine betaine biosynthesis II (Gram-positive bacteria)

1. p-cumic alcohol:NAD+ oxidoreductase, EC 1.2.1.8
   H2O + Betaine aldehyde + NAD -> 2 H+ + NADH + BET  (cytosol)
   Genes: NZ_CP016278_1_1112612_1114045 or NZ_CP016278_1_1146172_1147626 or NZ_CP016278_1_1242320_1243795 or NZ_CP016278_1_2094770_2096209 or NZ_CP016278_1_2209637_2208204 or NZ_CP016278_1_2751340_2749760 or NZ_CP016278_1_2979003_2980655 or NZ_CP016278_1_470308_468896 or NZ_CP016278_1_747386_745956
2. p-Cumic alcohol:NADP+ oxidoreductase, EC 1.2.1.8
   H2O + Betaine aldehyde + NADP <-> 2 H+ + NADPH + BET  (cytosol)
   Genes: NZ_CP016278_1_1112612_1114045 or NZ_CP016278_1_1146172_1147626 or NZ_CP016278_1_1242320_1243795 or NZ_CP016278_1_2094770_2096209 or NZ_CP016278_1_2209637_2208204 or NZ_CP016278_1_2751340_2749760 or NZ_CP016278_1_2979003_2980655 or NZ_CP016278_1_470308_468896 or NZ_CP016278_1_747386_745956
Subsystem: beta-alanine biosynthesis IV

1. 3-hydroxybenzoate,NADH:oxygen oxidoreductase (6-hydroxylating), EC 1.14.13.24
   H+ + O2 + NADH + 3-Hydroxybenzoate -> H2O + NAD + Gentisate  (cytosol)
   Genes: NZ_CP016278_1_2071462_2070314
Subsystem: 3-chlorobenzoate degradation III (via gentisate)

1. coniferyl alcohol:NADP+ oxidoreductase, EC 1.1.1.195, 1.1.1.194
   NADP + Coniferol <-> H+ + NADPH + Ferulaldehyde  (cytosol)
   Genes: NZ_CP016278_1_2529221_2528169
Subsystem: capsiconiate biosynthesis

1. Gentisate:oxygen 1,2-oxidoreductase (decyclizing), EC 1.13.11.4
   O2 + Gentisate -> H+ + Maleylpyruvate  (cytosol)
2. 3-Maleylpyruvate cis-trans-isomerase, EC 5.2.1.4
   Maleylpyruvate <-> 3-Fumarylpyruvate  (cytosol)
Subsystem: gentisate degradation I

1. Gentisate:oxygen 1,2-oxidoreductase (decyclizing), EC 1.13.11.4
   O2 + Gentisate -> H+ + Maleylpyruvate  (cytosol)
Subsystem: salicylate degradation IV

1. 2-Hydroxymuconate semialdehyde:NAD+ 6-oxidoreductase, EC 1.2.1.85
   H2O + NAD + 2-Hydroxymuconic semialdehyde <-> 2 H+ + NADH + 2-Hydroxymuconate  (cytosol)
   Genes: NZ_CP016278_1_1242320_1243795 or NZ_CP016278_1_747386_745956
Subsystem: catechol degradation to 2-hydroxypentadienoate II

1. 2-Hydroxymuconate semialdehyde:NAD+ 6-oxidoreductase, EC 1.2.1.85
   H2O + NAD + 2-Hydroxymuconic semialdehyde <-> 2 H+ + NADH + 2-Hydroxymuconate  (cytosol)
   Genes: NZ_CP016278_1_1242320_1243795 or NZ_CP016278_1_747386_745956
Subsystem: protocatechuate degradation III (para-cleavage pathway)

1. 2-Hydroxymuconate semialdehyde:NAD+ 6-oxidoreductase, EC 1.2.1.85
   H2O + NAD + 2-Hydroxymuconic semialdehyde <-> 2 H+ + NADH + 2-Hydroxymuconate  (cytosol)
   Genes: NZ_CP016278_1_1242320_1243795 or NZ_CP016278_1_747386_745956
Subsystem: 4-amino-3-hydroxybenzoate degradation

1. 2-Hydroxymuconate semialdehyde:NAD+ 6-oxidoreductase, EC 1.2.1.85
   H2O + NAD + 2-Hydroxymuconic semialdehyde <-> 2 H+ + NADH + 2-Hydroxymuconate  (cytosol)
   Genes: NZ_CP016278_1_1242320_1243795 or NZ_CP016278_1_747386_745956
Subsystem: 2,3-dihydroxybenzoate degradation

1. Hg:NADP+ oxidoreductase, EC 1.16.1.1
   H+ + NADPH + Hg2+ -> NADP + Hg  (cytosol)
   Genes: NZ_CP016278_1_882418_883842
Subsystem: phenylmercury acetate degradation

1. D-Sorbitol:(acceptor) 1-oxidoreductase, EC 1.1.99.21
   H+ + FAD + Sorbitol -> FADH2 + L-Sorbose  (cytosol)
   Genes: NZ_CP016278_1_1660592_1659471
Subsystem: L-ascorbate biosynthesis III

1. D-Sorbitol:(acceptor) 1-oxidoreductase, EC 1.1.99.21
   H+ + FAD + Sorbitol -> FADH2 + L-Sorbose  (cytosol)
   Genes: NZ_CP016278_1_1660592_1659471
Subsystem: 2-keto-L-gulonate biosynthesis

1. L-Gulono-1,4-lactone lactonohydrolase, EC 3.1.1.17
   H2O + L-Gulonolactone <-> H+ + Gulonate  (cytosol)
Subsystem: D-galactose degradation II

1. salicylaldehyde:NAD+ oxidoreductase, EC 1.2.1.65
   H2O + NAD + Salicylaldehyde <-> 2 H+ + NADH + SALC  (cytosol)
   Genes: NZ_CP016278_1_1146172_1147626 or NZ_CP016278_1_2209637_2208204 or NZ_CP016278_1_470305_468872
Subsystem: naphthalene degradation (aerobic)

1. salicylaldehyde:NAD+ oxidoreductase, EC 1.2.1.65
   H2O + NAD + Salicylaldehyde <-> 2 H+ + NADH + SALC  (cytosol)
   Genes: NZ_CP016278_1_1146172_1147626 or NZ_CP016278_1_2209637_2208204 or NZ_CP016278_1_470305_468872
Subsystem: carbaryl degradation

1. (R,R)-Butane-2,3-diol:NAD+ oxidoreductase, EC 1.1.1.4, 1.1.1.74
   NAD + BDOH <-> H+ + NADH + ACTN  (cytosol)
   Genes: NZ_CP016278_1_2176344_2177441
Subsystem: (R,R)-butanediol degradation

1. (R,R)-Butane-2,3-diol:NAD+ oxidoreductase, EC 1.1.1.4, 1.1.1.74
   NAD + BDOH <-> H+ + NADH + ACTN  (cytosol)
   Genes: NZ_CP016278_1_2176344_2177441
Subsystem: (R,R)-butanediol biosynthesis

1. 2-Furoate:CoA ligase (AMP-forming), EC 6.2.1.31
   ATP + CoA + 2-Furoate -> PPi + AMP + 2-Furoyl-CoA  (cytosol)
Subsystem: 5-hydroxymethylfurfural degradation

1. 2-Furoate:CoA ligase (AMP-forming), EC 6.2.1.31
   ATP + CoA + 2-Furoate -> PPi + AMP + 2-Furoyl-CoA  (cytosol)
Subsystem: furfural degradation

1. 4-Carboxymethylbut-3-en-4-olide enol-lactonohydrolase, EC 3.1.1.24
   H2O + 3-oxoadipate-enol-lactone -> H+ + 3-Oxoadipate  (cytosol)
   Genes: NZ_CP016278_1_3935715_3936434
2. R09226, EC 3.1.1.24
   H2O + 4-Methyl-3-oxoadipate-enol-lactone -> H+ + 4-Methyl-3-oxoadipate  (cytosol)
   Genes: NZ_CP016278_1_3935715_3936434
Subsystem: protocatechuate degradation II (ortho-cleavage pathway)

1. 3-Dehydroquinate hydro-lyase, EC 4.2.1.10
   5-Dehydroquinate -> H2O + 3-Dehydroshikimate  (cytosol)
Subsystem: gallate biosynthesis

1. 3-Dehydroquinate hydro-lyase, EC 4.2.1.10
   5-Dehydroquinate -> H2O + 3-Dehydroshikimate  (cytosol)
Subsystem: quinate degradation I

1. primary-amine oxidase, EC 1.4.3.22
   H2O + O2 + 1,3-Propanediamine -> H2O2 + NH3 + 3-Aminopropanal  (cytosol)
2. rxn03639, EC 1.4.3.22
   H2O + O2 + N-Methylputrescine -> H2O2 + NH3 + 4-Methylaminobutanal  (cytosol)
Subsystem: L-threonine degradation III (to methylglyoxal)

1. 7,8-Diaminononanoate:carbon-dioxide cyclo-ligase, EC 6.3.3.3
   CO2 + ATP + 7-8-Diaminononanoate -> Phosphate + 3 H+ + ADP + Dethiobiotin  (cytosol)
2. Dethiobiotin:sulfur sulfurtransferase, EC 2.8.1.6
   2 S-Adenosyl-L-methionine + S + Dethiobiotin + 2 Reducedferredoxin -> 2 L-Methionine + BIOT + 2 5'-Deoxyadenosine + 2 Oxidizedferredoxin  (cytosol)
   Genes: NZ_CP016278_1_1065692_1064778
Subsystem: biotin biosynthesis from 8-amino-7-oxononanoate II

1. 7,8-Diaminononanoate:carbon-dioxide cyclo-ligase, EC 6.3.3.3
   CO2 + ATP + 7-8-Diaminononanoate -> Phosphate + 3 H+ + ADP + Dethiobiotin  (cytosol)
2. Dethiobiotin:sulfur sulfurtransferase, EC 2.8.1.6
   2 S-Adenosyl-L-methionine + S + Dethiobiotin + 2 Reducedferredoxin -> 2 L-Methionine + BIOT + 2 5'-Deoxyadenosine + 2 Oxidizedferredoxin  (cytosol)
   Genes: NZ_CP016278_1_1065692_1064778
Subsystem: biotin biosynthesis from 8-amino-7-oxononanoate III

1. N-Methylimidazolidine-2,4-dione amidohydrolase (ATP-hydrolysing), EC 3.5.2.14
   2 H2O + ATP + N-Methylhydantoin -> Phosphate + 2 H+ + ADP + N-Carbamoylsarcosine  (cytosol)
   Genes: NZ_CP016278_1_1566316_1562639
Subsystem: creatinine degradation II

1. 6-Carboxyhyxanoate:CoA ligase (AMP-forming), EC 6.2.1.14
   ATP + CoA + Pimelate -> PPi + H+ + AMP + Pimeloyl-CoA  (cytosol)
   Genes: NZ_CP016278_1_1091897_1089222 or NZ_CP016278_1_3330722_3328689 or NZ_CP016278_1_3443508_3441439
2. 6-Carboxyhexanoyl-CoA:L-alanine C-carboxyhexanoyltransferase (decarboxylating), EC 2.3.1.47
   H+ + L-Alanine + Pimeloyl-CoA -> CO2 + CoA + 8-Amino-7-oxononanoate  (cytosol)
Subsystem: 8-amino-7-oxononanoate biosynthesis III

1. 6-Carboxyhexanoyl-CoA:L-alanine C-carboxyhexanoyltransferase (decarboxylating), EC 2.3.1.47
   H+ + L-Alanine + Pimeloyl-CoA -> CO2 + CoA + 8-Amino-7-oxononanoate  (cytosol)
Subsystem: 8-amino-7-oxononanoate biosynthesis II

1. 2-methyl-4-amino-5-hydroxymethylpyrimidine-diphosphate:4-methyl-5-(2-phosphoethyl)-thiazole 2-methyl-4-aminopyridine-5-methenyltransferase, EC 2.5.1.3
   4-Methyl-5--2-phosphoethyl-thiazole + 4-Amino-2-methyl-5-diphosphomethylpyrimidine -> PPi + Thiamine phosphate  (cytosol)
2. thiamine-phosphate diphosphorylase, EC 2.5.1.3
   H+ + 4-Amino-2-methyl-5-diphosphomethylpyrimidine + 2-(2-Carboxy-4-methylthiazol-5-yl)ethyl phosphate -> PPi + CO2 + Thiamine phosphate  (cytosol)
Subsystem: thiamine diphosphate biosynthesis III (Staphylococcus)

1. 2-methyl-4-amino-5-hydroxymethylpyrimidine-diphosphate:4-methyl-5-(2-phosphoethyl)-thiazole 2-methyl-4-aminopyridine-5-methenyltransferase, EC 2.5.1.3
   4-Methyl-5--2-phosphoethyl-thiazole + 4-Amino-2-methyl-5-diphosphomethylpyrimidine -> PPi + Thiamine phosphate  (cytosol)
2. thiamine-phosphate diphosphorylase, EC 2.5.1.3
   H+ + 4-Amino-2-methyl-5-diphosphomethylpyrimidine + 2-(2-Carboxy-4-methylthiazol-5-yl)ethyl phosphate -> PPi + CO2 + Thiamine phosphate  (cytosol)
Subsystem: thiamine diphosphate biosynthesis IV (eukaryotes)

1. ATP:D-tagatose-6-phosphate 1-phosphotransferase, EC 2.7.1.11
   ATP + D-Tagatose 6-phosphate -> H+ + ADP + D-Tagatose 1,6-biphosphate  (cytosol)
   Genes: NZ_CP016278_1_149766_150812
Subsystem: galactitol degradation

1. ATP:D-tagatose-6-phosphate 1-phosphotransferase, EC 2.7.1.11
   ATP + D-Tagatose 6-phosphate -> H+ + ADP + D-Tagatose 1,6-biphosphate  (cytosol)
   Genes: NZ_CP016278_1_149766_150812
Subsystem: lactose and galactose degradation I

1. ATP:D-tagatose-6-phosphate 1-phosphotransferase, EC 2.7.1.11
   ATP + D-Tagatose 6-phosphate -> H+ + ADP + D-Tagatose 1,6-biphosphate  (cytosol)
   Genes: NZ_CP016278_1_149766_150812
Subsystem: fructose degradation

1. ATP:D-tagatose-6-phosphate 1-phosphotransferase, EC 2.7.1.11
   ATP + D-Tagatose 6-phosphate -> H+ + ADP + D-Tagatose 1,6-biphosphate  (cytosol)
   Genes: NZ_CP016278_1_149766_150812
Subsystem: N-acetyl-D-galactosamine degradation

1. ATP:D-tagatose-6-phosphate 1-phosphotransferase, EC 2.7.1.11
   ATP + D-Tagatose 6-phosphate -> H+ + ADP + D-Tagatose 1,6-biphosphate  (cytosol)
   Genes: NZ_CP016278_1_149766_150812
Subsystem: D-galactosamine and N-acetyl-D-galactosamine degradation

1. L-glutamate 5-semialdehyde dehydratase (spontaneous)
   L-Glutamate5-semialdehyde -> H2O + H+ + 1-Pyrroline-5-carboxylate  (cytosol)
Subsystem: indolmycin biosynthesis

1. CDP-4-dehydro-3,6-dideoxy-D-glucose:NAD+ 3-oxydoreductase, EC 1.17.1.1
   H+ + NADH + CDP-4-dehydro-6-deoxy-D-glucose -> H2O + NAD + CDP-4-dehydro-3,6-dideoxy-D-glucose  (cytosol)
2. CDP-4-dehydro-3,6-dideoxy-D-glucose:NADP+ 3-oxydoreductase, EC 1.17.1.1
   H+ + NADPH + CDP-4-dehydro-6-deoxy-D-glucose -> H2O + NADP + CDP-4-dehydro-3,6-dideoxy-D-glucose  (cytosol)
Subsystem: CDP-4-dehydro-3,6-dideoxy-D-glucose biosynthesis

1. ATP:4-amino-5-hydroxymethyl-2-methylpyrimidine 5-phosphotransferase, EC 2.7.1.49
   ATP + Toxopyrimidine -> H+ + ADP + 4-Amino-5-phosphomethyl-2-methylpyrimidine  (cytosol)
2. ATP:4-amino-2-methyl-5-phosphomethylpyrimidine phosphotransferase, EC 2.7.4.7
   H+ + ATP + 4-Amino-5-phosphomethyl-2-methylpyrimidine <-> ADP + 4-Amino-2-methyl-5-diphosphomethylpyrimidine  (cytosol)
Subsystem: hydroxymethylpyrimidine salvage

1. 2-amino-4-hydroxy-6-(D-erythro-1,2,3-trihydroxypropyl)-7,8-dihydropteridine glycolaldehyde-lyase, EC 4.1.2.25
   Dihydroneopterin -> Glycolaldehyde + 6-hydroxymethyl dihydropterin  (cytosol)
Subsystem: tetrahydromethanopterin biosynthesis

1. 2-amino-4-hydroxy-6-(D-erythro-1,2,3-trihydroxypropyl)-7,8-dihydropteridine glycolaldehyde-lyase, EC 4.1.2.25
   Dihydroneopterin -> Glycolaldehyde + 6-hydroxymethyl dihydropterin  (cytosol)
Subsystem: 6-hydroxymethyl-dihydropterin diphosphate biosynthesis II (Methanocaldococcus)

1. ATP:selenide, water phosphotransferase, EC 2.7.9.3
   H2O + ATP + Selenide <-> Phosphate + 2 H+ + AMP + Selenophosphate  (cytosol)
   Genes: NZ_CP016278_1_3999999_4000952
2. L-Serine:tRNA(Ser) ligase (AMP-forming), EC 6.1.1.11
   ATP + L-Serine + tRNA(Ser) <-> PPi + 2 H+ + AMP + L-Seryl-tRNA(Ser)  (cytosol)
   Genes: NZ_CP016278_1_4034713_4036038
Subsystem: L-selenocysteine biosynthesis I (bacteria)

1. ATP:selenide, water phosphotransferase, EC 2.7.9.3
   H2O + ATP + Selenide <-> Phosphate + 2 H+ + AMP + Selenophosphate  (cytosol)
   Genes: NZ_CP016278_1_3999999_4000952
2. L-Serine:tRNA(Ser) ligase (AMP-forming), EC 6.1.1.11
   ATP + L-Serine + tRNA(Ser) <-> PPi + 2 H+ + AMP + L-Seryl-tRNA(Ser)  (cytosol)
   Genes: NZ_CP016278_1_4034713_4036038
Subsystem: L-selenocysteine biosynthesis II (archaea and eukaryotes)

1. 3-Maleylpyruvate cis-trans-isomerase, EC 5.2.1.4
   Maleylpyruvate <-> 3-Fumarylpyruvate  (cytosol)
Subsystem: 5-nitroanthranilate degradation